modelSCE_galactosidase (edkerk/pcSecYeastSpecies): genome-scale metabolic model of Saccharomyces cerevisiae S288C
File modelSCE_galactosidase.mat in the GitHub repository edkerk/pcSecYeastSpecies.

The model has 37725 reactions, 25809 metabolites and 1156 genes. Metabolites by compartment: cytoplasm 13580, endoplasmic reticulum 6457, Golgi 1706, mitochondrion 1320, nucleus 963, endoplasmic reticulum membrane 419, cell envelope 289, extracellular 270, lipid particle 166, peroxisome 165, mitochondrial membrane 145, vacuolar membrane 116, Golgi membrane 111, vacuole 102.
The model file names no subsystems; reactions are grouped by the subsystem or pathway that their identifiers have in BiGG, VMH, KEGG or MetaCyc, so a group may be only a fragment of its pathway.

Subsystems (reactions, genes):
- Reactions with no subsystem: 21264, 874
- Transport: 9745, 290
- Exchange and demand reactions: 6716, 0

Biomass reaction biomass pseudoreaction: 30 H2O + 30 ATP + lipid + 0.31 protein + carbohydrate + RNA + DNA + cofactor + ion => 30 H+ + 30 phosphate + 30 ADP + biomass